. (ModelSEED/MicrobiomeNotebooks): Vitamin B6 metabolism
Organism: Alistipes indistinctus YIT 12060
7 reactions and 7 genes.
The model file names no subsystems; reactions are grouped by the subsystem or pathway that their identifiers have in BiGG, VMH, KEGG or MetaCyc, so a group may be only a fragment of its pathway.

reaction | equation | compartment | EC | gene rule | PMID
pyridoxine 5'-phosphate synthase | 1-deoxy-D-xylulose5-phosphate + 3-Amino-2-oxopropyl phosphate => 2 H2O + Phosphate + H+ + Pyridoxine phosphate | cytosol | 2.6.99.2 | KIHMBJ_03120 | -
Pyridoxine 5-phosphate:oxygen oxidoreductase (deaminating) | O2 + Pyridoxine phosphate => Pyridoxal phosphate + H2O2 | cytosol | 1.4.3.5 | KIHMBJ_03355 or KIHMBJ_03730 | -
Pyridoxamine-5'-phosphate:oxygen oxidoreductase (deaminating) | H2O + O2 + Pyridoxamine phosphate => NH3 + Pyridoxal phosphate + H2O2 | cytosol | 1.4.3.5 | KIHMBJ_03355 or KIHMBJ_03730 | -
NAD-dependent threonine 4-phosphate dehydrogenase | NAD + 4-(Phosphonooxy)-threonine <=> NADH + H+ + 2-Amino-3-oxo-4-phosphonooxybutyrate | cytosol | 1.1.1.262 | KIHMBJ_10625 | -
4-phospho-D-erythronate:NAD+ 2-oxidoreductase | NAD + 4-Phosphoerythronate <=> NADH + H+ + 2-Oxo-3-hydroxy-4-phosphobutanoate | cytosol | 1.1.1.290 | KIHMBJ_11010 or KIHMBJ_11010 | -
O-Phospho-4-hydroxy-L-threonine:2-oxoglutarate aminotransferase | 2-Oxoglutarate + 4-(Phosphonooxy)-threonine <=> L-Glutamate + 2-Oxo-3-hydroxy-4-phosphobutanoate | cytosol | 2.6.1.52 | KIHMBJ_00490 | -
O-Phospho-4-hydroxy-L-threonine phospho-lyase (adding water) | H2O + 4-(Phosphonooxy)-threonine => Phosphate + 4-Hydroxy-L-threonine | cytosol | 4.2.3.1 | KIHMBJ_10920 | -